filtered-Reactions.tbl (DriesClose/Validation-PaRMMoSaHN): pyrimidine ribonucleosides salvage I
Organism: an organism or community that the file does not name
22 reactions and 2 genes.

reaction | equation | compartment | EC | gene rule | PMID
ATP:cytidine 5'-phosphotransferase | ATP + Cytidine -> H+ + ADP + CMP | cytosol | 2.7.1.48 | EABAIN_08955 | -
UTP:cytidine 5'-phosphotransferase | UTP + Cytidine -> H+ + UDP + CMP | cytosol | 2.7.1.48 | EABAIN_08955 | -
GTP:cytidine 5'-phosphotransferase | GTP + Cytidine -> H+ + GDP + CMP | cytosol | 2.7.1.48 | EABAIN_08955 | -
ITP:cytidine 5'-phosphotransferase | Cytidine + ITP -> H+ + CMP + IDP | cytosol | 2.7.1.48 | EABAIN_08955 | -
dATP:cytidine 5'-phosphotransferase | Cytidine + dATP -> H+ + CMP + dADP | cytosol | 2.7.1.48 | EABAIN_08955 | -
Cytidine aminohydrolase | H2O + H+ + Cytidine -> NH3 + Uridine | cytosol | 3.5.4.5, 3.5.4.14 | EABAIN_07420 | -
ATP:uridine 5'-phosphotransferase | ATP + Uridine -> H+ + ADP + UMP | cytosol | 2.7.1.48 | EABAIN_08955 | -
UTP:uridine 5'-phosphotransferase | UTP + Uridine -> H+ + UDP + UMP | cytosol | 2.7.1.48 | EABAIN_08955 | -
GTP:uridine 5'-phosphotransferase | GTP + Uridine -> H+ + UMP + GDP | cytosol | 2.7.1.48 | EABAIN_08955 | -
ITP:uridine 5'-phosphotransferase | ITP + Uridine -> H+ + UMP + IDP | cytosol | 2.7.1.48 | EABAIN_08955 | -
dATP:uridine 5'-phosphotransferase | Uridine + dATP -> H+ + UMP + dADP | cytosol | 2.7.1.48 | EABAIN_08955 | -
dGTP:uridine 5'-phosphotransferase | Uridine + dGTP -> H+ + UMP + dGDP | cytosol | 2.7.1.48 | EABAIN_08955 | -
dTTP:uridine 5'-phosphotransferase | Uridine + TTP -> H+ + UMP + dTDP | cytosol | 2.7.1.48 | EABAIN_08955 | -
dCTP:uridine 5'-phosphotransferase | Uridine + dCTP -> H+ + UMP + dCDP | cytosol | 2.7.1.48 | EABAIN_08955 | -
dUTP:uridine 5'-phosphotransferase | Uridine + dUTP -> H+ + UMP + dUDP | cytosol | 2.7.1.48 | EABAIN_08955 | -
dGTP:cytidine 5'-phosphotransferase | Cytidine + dGTP -> H+ + CMP + dGDP | cytosol | 2.7.1.48 | EABAIN_08955 | -
dTTP:cytidine 5'-phosphotransferase | Cytidine + TTP -> H+ + CMP + dTDP | cytosol | 2.7.1.48 | EABAIN_08955 | -
dCTP:cytidine 5'-phosphotransferase | Cytidine + dCTP -> H+ + CMP + dCDP | cytosol | 2.7.1.48 | EABAIN_08955 | -
dUTP:cytidine 5'-phosphotransferase | Cytidine + dUTP -> H+ + CMP + dUDP | cytosol | 2.7.1.48 | EABAIN_08955 | -
Deoxycytidine aminohydrolase | H2O + H+ + Deoxycytidine -> NH3 + Deoxyuridine | cytosol | 3.5.4.5, 3.5.4.14 | EABAIN_07420 | -
5'-deoxy-5-fluorocytidine aminohydrolase | H2O + H+ + 5'-Deoxy-5-fluorocytidine -> NH3 + Doxifluridine | cytosol | 3.5.4.5, 3.5.4.14 | EABAIN_07420 | -
ATP:5-fluorouridine 5'-phosphotransferase | ATP + 5-Fluorouridine -> ADP + 5-Fluorouridine monophosphate | cytosol | 2.7.1.48 | EABAIN_08955 | -